Reactions with no subsystem in [Clostridium] sp. 44 14 & CAG:277 (metagenomic species pangenome msp_0247) (part 1 of 3)
Subsystem of Gut microbiome atlas model msp_0247, a genome-scale metabolic model of [Clostridium] sp. 44 14 & CAG:277 (metagenomic species pangenome msp_0247). It holds 579 reactions.

1. Raffinose:raffinose alpha-D-galactosyltransferase (rxn00031), EC 2.4.1.166
   2 Melitose <=> Sucrose + 1F-alpha-D-Galactosylraffinose  (cytosol)

2. CoA:NAD+ oxidoreductase (rxn00067), EC 1.8.1.14
   NADH + H+ + CoA-disulfide => NAD + 2 CoA  (cytosol)

3. Triphosphate phosphohydrolase (rxn00106), EC 3.6.1.25, 3.6.1.1
   Phosphate + PPi => H2O + Triphosphate  (cytosol)

4. ATP:polyphosphate phosphotransferase (rxn00104), EC 2.7.4.1
   ADP + H+ + Triphosphate => ATP + PPi  (cytosol)

5. adenylate kinase (Inorganic triphosphate) (rxn10052), EC 2.7.4.3
   AMP + H+ + Triphosphate <=> ADP + PPi  (cytosol)

6. Adenosine 3',5'-bisphosphate 3'(2')-phosphohydrolase (rxn00137), EC 3.1.3.7
   H2O + Adenosine 3-5-bisphosphate => Phosphate + AMP + H+  (cytosol)

7. S-Adenosyl-L-homocysteine aminohydrolase (rxn00142), EC 3.5.4.28
   NH3 + S-Inosyl-L-homocysteine => H2O + S-Adenosyl-homocysteine + H+  (cytosol)

8. S-Adenosyl-L-methionine:uroporphyrin-III C-methyltransferase (rxn02776), EC 2.1.1.107
   2 S-Adenosyl-L-methionine + 2 H+ + Uroporphyrin III <=> 2 S-Adenosyl-homocysteine + Sirohydrochlorin  (cytosol)

9. uroporphyrinogen methyltransferase (rxn09557), EC 2.1.1.107
   2 S-Adenosyl-L-methionine + UroporphyrinogenIII <=> 2 S-Adenosyl-homocysteine + 4 H+ + Sirohydrochlorin  (cytosol)

10. S-adenosyl-L-methionine:dTDP-3-amino-3,4,6-trideoxy-D-glucoseN-methyltransferase (dTDP-D-desosamine-forming) (rxn14328), EC 2.1.1.-
   2 S-Adenosyl-L-methionine + dTDP-3-amino-3,4,6-trideoxy-D-glucose <=> 2 S-Adenosyl-homocysteine + dTDP-alpha-D-desosamine  (cytosol)

11. sirohydrochlorin ferrochelatase (rxn12221)
   Fe2+ + Sirohydrochlorin <=> 2 H+ + Siroheme  (cytosol)

12. Biomass_Bacteria
   54.613 H2O + 59.98 ATP + 0.001787 NAD + 4.5e-05 NADH + 0.000335 NADPH + 0.000112 NADP + 0.000168 CoA + 0.01128 NH3 + 0.000223 FAD + 0.000223 Pyridoxal phosphate + 0.000223 S-Adenosyl-L-methionine + 0.000279 Acetyl-CoA + 0.2557 L-Glutamate + 0.000223 Heme + 0.003008 Mn2+ + 0.5953 Glycine + 0.003008 Zn2+ + 0.4991 L-Alanine + 0.2091 GTP + 0.3334 L-Lysine + 0.2342 L-Aspartate + 0.000223 GSH + 0.00376 Sulfate + 0.2874 L-Arginine + 0.1298 CTP + 0.2557 L-Glutamine + 0.2097 L-Serine + 0.000223 TPP + 0.003008 Cu2+ + 0.1493 L-Methionine + 0.1401 UTP + 0.004512 Ca2+ + 0.05523 L-Tryptophan + 0.18 L-Phenylalanine + 0.134 L-Tyrosine + 3.1e-05 Malonyl-CoA + 9.8e-05 Succinyl-CoA + 0.08899 L-Cysteine + 0.000223 Tetrahydrofolate + 0.004512 Cl- + 0.4378 L-Leucine + 0.02481 dATP + 0.03327 Putrescine + 0.0921 L-Histidine + 0.000223 5-10-Methylenetetrahydrofolate + 0.2148 L-Proline + 0.2342 L-Asparagine + 0.003008 Co2+ + 0.4119 L-Valine + 0.2465 L-Threonine + 0.000223 10-Formyltetrahydrofolate + 0.000223 Chorismate + 0.000223 Riboflavin + 0.02561 dGTP + 0.007519 Mg + 0.006744 Spermidine + 0.2823 L-Isoleucine + 0.000223 5-Methyltetrahydrofolate + 0.02561 dCTP + 0.02481 TTP + 0.000223 Siroheme + 5.5e-05 Bactoprenyl diphosphate + 0.006767 Fe2+ + 0.006767 fe3 + 0.001345 two linked disacharide tripeptide murein units (uncrosslinked, middle of chain) + 0.000605 two disacharide linked murein units, tripeptide crosslinked tetrapeptide (A2pm->D-ala) (middle of chain) + 0.005381 two linked disacharide tetrapeptide murein units (uncrosslinked, middle of chain) + 0.005448 two disacharide linked murein units, tetrapeptide corsslinked tetrapeptide (A2pm->D-ala) (middle of chain) + 0.000673 three disacharide linked murein units (tetrapeptide crosslinked tetrapeptide (A2pm->D-ala) & tetrapeptide corsslinked tetrapeptide (A2pm->D-ala)) (middle of chain) => 59.81 ADP + 58.8062 Phosphate + 0.7498 PPi + 59.81 H+ + Biomass  (cytosol)

13. D-Mannose-6-phosphate ketol-isomerase (rxn00559), EC 5.3.1.8
   D-mannose-6-phosphate <=> D-fructose-6-phosphate  (cytosol)

14. Pyrophosphate:D-fructose-6-phosphate 1-phosphotransferase (rxn00551), EC 2.7.1.90
   PPi + D-fructose-6-phosphate => Phosphate + H+ + D-fructose-1,6-bisphosphate  (cytosol)

15. CTP:D-fructose-6-phosphate 1-phosphotransferase (rxn00554), EC 2.7.1.11
   CTP + D-fructose-6-phosphate => CDP + D-fructose-1,6-bisphosphate  (cytosol)

16. CTP:pyruvate O2-phosphotransferase (rxn00411), EC 2.7.1.40
   Phosphoenolpyruvate + CDP => Pyruvate + CTP  (cytosol)

17. Cystathionine L-homocysteine-lyase (deaminating) (rxn00950), EC 4.4.1.8
   H2O + Cystathionine <=> NH3 + Pyruvate + Homocysteine  (cytosol)

18. 2-Acetolactate pyruvate-lyase (carboxylating) (rxn02185), EC 2.2.1.6
   TPP + ALCTT <=> Pyruvate + 2-Hydroxyethyl-ThPP  (cytosol)

19. (2S)-2-{[1-(R)-carboxyethyl]amino}pentanoate dehydrogenase (NAD+, (rxn02650), EC 1.5.1.28
   NADH + Pyruvate + H+ + L-Norvaline => H2O + NAD + (2S)-2-{[1-(R)-Carboxyethyl]amino}pentanoate  (cytosol)

20. rxn05938, EC 1.2.7.1
   CoA + Pyruvate + Oxidizedferredoxin => CO2 + Acetyl-CoA + H+ + Reducedferredoxin  (cytosol)

21. Acetyl-CoA:maltose O-acetyltransferase (rxn01133), EC 2.3.1.79
   Acetyl-CoA + Maltose => CoA + Acetyl-maltose  (cytosol)

22. dTDP-4-acetamido-4,6-dideoxy-D-glucose:2-oxoglutarate (rxn01998), EC 2.6.1.33
   CoA + 2-Oxoglutarate + H+ + dTDP-4-acetamido-4,6-dideoxy-D-glucose <=> Acetyl-CoA + L-Glutamate + dTDP-4-oxo-6-deoxy-D-glucose  (cytosol)

23. Acetyl-CoA:chloramphenicol O3-acetyltransferase (rxn02199), EC 2.3.1.28
   Acetyl-CoA + Chloramphenicol => CoA + Chloramphenicol 3-acetate  (cytosol)

24. Acyl-CoA:beta-D-galactoside 6-acetyltransferase (rxn06190), EC 2.3.1.18
   Acetyl-CoA + beta-D-Galactoside => CoA + 6-Acetyl-beta-D-galactoside  (cytosol)

25. Acetyl-CoA:carbon-dioxide ligase (ADP-forming) (rxn06673), EC 6.4.1.2
   Acetyl-CoA + Carboxybiotin-carboxyl-carrier protein => Malonyl-CoA + Holo-[carboxylase]  (cytosol)

26. biotin-carboxyl-carrier-protein:carbon-dioxide ligase (ADP-forming) (rxn06672), EC 6.3.4.14
   ATP + H2CO3 + Holo-[carboxylase] <=> ADP + Phosphate + H+ + Carboxybiotin-carboxyl-carrier protein  (cytosol)

27. D-glucose O-acetyltransferase (rxn08607), EC 2.3.1.79
   Acetyl-CoA + D-Glucose => CoA + 6-Acetyl-D-glucose  (cytosol)

28. Spermidine acetyltransferase (N8) (rxn09265), EC 2.3.1.57
   Acetyl-CoA + Spermidine => CoA + H+ + N8-Acetylspermidine  (cytosol)

29. Spermidine acetyltransferase (spermine) (rxn09949), EC 2.3.1.57
   2 Acetyl-CoA + Spermine => 2 CoA + 2 H+ + N1,N12-Diacetylspermine  (cytosol)

30. Acetyl-CoA:histone acetyltransferase (rxn11984), EC 2.3.1.48
   Acetyl-CoA + Histone-L-lysine => CoA + Acetylhistone  (cytosol)

31. acetyl-CoA:phosphinothricin N-acetyltransferase (rxn14279), EC 2.3.1.183
   Acetyl-CoA + Phosphinothricin <=> CoA + N-Acetylphinothricin  (cytosol)

32. 10-Formyltetrahydrofolate:L-glutamate ligase (ADP-forming) (rxn01210), EC 6.3.2.12, 6.3.2.17
   ATP + L-Glutamate + 10-Formyltetrahydrofolate => ADP + Phosphate + H+ + 10-Formyl-THF-L-glutamate  (cytosol)

33. 10-Formyltetrahydrofolyl L-glutamate:L-glutamate gamma-ligase (rxn06882), EC 6.3.2.17
   ATP + L-Glutamate + 10-Formyl-THF-L-glutamate => ADP + Phosphate + H+ + 10-Formyl-THF-polyglutamate  (cytosol)

34. Aromatic-amino-acid:2-oxoglutarate aminotransferase (rxn02236), EC 2.6.1.57
   L-Glutamate + Aromatic oxo acid => 2-Oxoglutarate + 3 H+ + Aromatic amino acid  (cytosol)

35. 4-Hydroxy-L-glutamate:2-oxoglutarate aminotransferase (rxn02339), EC 2.6.1.23, 2.6.1.1
   2-Oxoglutarate + 4-Hydroxy-L-glutamate <=> L-Glutamate + 4-Hydroxy-2-oxoglutarate  (cytosol)

36. L-Glutamate:ferredoxin oxidoreductase (transaminating) (rxn05760), EC 1.4.7.1
   2 L-Glutamate + Oxidizedferredoxin <=> 2-Oxoglutarate + L-Glutamine + 2 H+ + Reducedferredoxin  (cytosol)

37. Oxalosuccinate:NADP+ oxidoreductase (decarboxylating) (rxn05794), EC 1.1.1.42
   NADPH + CO2 + 2-Oxoglutarate => NADP + 2 H+ + Oxalosuccinate  (cytosol)

38. 2-oxoglutarate synthase (rev) (rxn05939), EC 1.2.7.3
   CO2 + H+ + Succinyl-CoA + Reducedferredoxin <=> CoA + 2-Oxoglutarate + Oxidizedferredoxin  (cytosol)

39. rxn11732, EC 1.1.1.95
   NADH + 2-Oxoglutarate + H+ => NAD + 2-Hydroxyglutarate  (cytosol)

40. D-Lysine:2-oxoglutarate aminotransferase (rxn11943), EC 2.6.1.21
   2-Oxoglutarate + D-Lysine <=> L-Glutamate + 2-Oxo-6-aminocaproate  (cytosol)

41. Reduced ferredoxin:H+ oxidoreductase (rxn05759), EC 1.12.7.2
   2 Oxidizedferredoxin + H2 => 2 H+ + 2 Reducedferredoxin  (cytosol)

42. Hydrogen-sulfide:ferredoxin oxidoreductase (rxn05902), EC 1.8.7.1
   7 H+ + Sulfite + 3 Reducedferredoxin => 3 H2O + H2S + 3 Oxidizedferredoxin  (cytosol)

43. Ferredoxin:NADP+ oxidoreductase (rxn05937), EC 1.18.1.2
   NADP + H+ + Reducedferredoxin <=> NADPH + Oxidizedferredoxin  (cytosol)

44. 2-oxobutanoate:ferredoxin 2-oxidoreductase (CoA-propionylating) (rxn05940), EC 1.2.7.1, 1.2.7.2
   CoA + 2-Oxobutyrate + Oxidizedferredoxin <=> CO2 + H+ + Propionyl-CoA + Reducedferredoxin  (cytosol)

45. 3-(indol-3-yl)pyruvate:ferredoxin oxidoreductase (rxn07193), EC 1.2.7.8
   CO2 + H+ + S-2-(Indol-3-yl)acetyl-CoA + Reducedferredoxin => CoA + Indolepyruvate + Oxidizedferredoxin  (cytosol)

46. Hydrogen-sulfide:ferredoxin oxidoreductase (rxn11987), EC 1.8.7.1
   3 H2O + Selenide + 6 Oxidizedferredoxin <=> 6 H+ + Selenite + 6 Reducedferredoxin  (cytosol)

47. AMP,sulfite:(acceptor) oxidoreductase (rxn03371), EC 1.8.99.2
   AMP + Cytochrome c3+ + Selenite => 2 H+ + Cytochrome c2+ + Adenylylselenate  (cytosol)

48. AMP,sulfite:(acceptor) oxidoreductase (rxn13994), EC 1.8.99.2
   2 Cytochrome c2+ + Adenylylselenate => AMP + 2 Cytochrome c3+ + Selenite  (cytosol)

49. Nitrite:(acceptor) oxidoreductase (rxn14173), EC 1.7.99.4
   2 H+ + 2 Cytochrome c2+ + Nitrate => H2O + Nitrite + 2 Cytochrome c3+  (cytosol)

50. ATP:adenylylsulfate 3'-phosphotransferase (rxn03372), EC 2.7.1.25
   ATP + Adenylylselenate <=> ADP + H+ + 3'-Phosphoadenylylselenate  (cytosol)

51. rxn04286
   dTDP-4-oxo-6-deoxy-D-glucose <=> dTDP-3-oxo-6-deoxy-D-glucose  (cytosol)

52. Phosphoenolpyruvate:protein-L-histidine N-pros-phosphotransferase (rxn06200), EC 2.7.3.9
   Pyruvate + H+ + Protein N-pros-phosphohistidine => Phosphoenolpyruvate + Protein histidine  (cytosol)

53. UTP:pyruvate O2-phosphotransferase (rxn00460), EC 2.7.1.40
   UDP + Phosphoenolpyruvate => Pyruvate + UTP  (cytosol)

54. PDH2 (rxn10951), EC 1.2.7.1
   CoA + Pyruvate + FMN + H+ => CO2 + Acetyl-CoA + FMNH2  (cytosol)

55. TMDSf (rxn11007), EC 2.1.1.45
   5-10-Methylenetetrahydrofolate + dUMP + FMNH2 <=> FMN + Tetrahydrofolate + dTMP  (cytosol)

56. 5,6,7,8-Tetrahydrofolate:NAD+ oxidoreductase (rxn00685), EC 1.5.1.3
   NAD + Tetrahydrofolate => NADH + 3 H+ + Folate  (cytosol)

57. 5,6,7,8-Tetrahydrofolate:NADP+ oxidoreductase (rxn00687), EC 1.5.1.3
   NADP + Tetrahydrofolate => NADPH + 3 H+ + Folate  (cytosol)

58. Hypothetical enzyme (rxn13147)
   H2O + Pyruvate + Glyceraldehyde3-phosphate => Phosphate + CO2 + 1-Deoxy-D-xylulose  (cytosol)

59. thiazole synthesis from xylulose (rxn10816)
   L-Tyrosine + L-Cysteine + 1-Deoxy-D-xylulose => H2O + CO2 + NH3 + Pyruvate + 2 H+ + 4-Methyl-5--2-hydroxyethyl-thiazole + 4-Hydroxy-benzylalcohol  (cytosol)

60. rxn90004, EC 2.7.1.40
   Pyruvate + dCTP <=> Phosphoenolpyruvate + dCDP  (cytosol)

61. ITP:pyruvate O2-phosphotransferase (rxn00517), EC 2.7.1.40
   Phosphoenolpyruvate + IDP => Pyruvate + ITP  (cytosol)

62. rxn90005, EC 2.7.1.40
   Pyruvate + TTP <=> Phosphoenolpyruvate + dTDP  (cytosol)

63. ITP:D-fructose-6-phosphate 1-phosphotransferase (rxn00557), EC 2.7.1.11
   ITP + D-fructose-6-phosphate => IDP + D-fructose-1,6-bisphosphate  (cytosol)

64. adentylate kinase (ITP) (rxn08067), EC 2.7.4.3
   AMP + ITP <=> ADP + IDP  (cytosol)

65. ITP:Sedoheptulose 7-phosphate 1-phosphotransferase (rxn01348), EC 2.7.1.11
   ITP + Sedoheptulose7-phosphate => IDP + Sedoheptulose 1,7-bisphosphate  (cytosol)

66. 4-hydroxy-benzyl-alcohol dehydrogenase (rxn12239)
   NAD + 4-Hydroxy-benzylalcohol <=> NADH + H+ + p-Hydroxybenzaldehyde  (cytosol)

67. UTP:D-fructose-6-phosphate 1-phosphotransferase (rxn00556), EC 2.7.1.11
   UTP + D-fructose-6-phosphate => UDP + D-fructose-1,6-bisphosphate  (cytosol)

68. UTP:Sedoheptulose 7-phosphate 1-phosphotransferase (rxn01347), EC 2.7.1.11
   UTP + Sedoheptulose7-phosphate => UDP + Sedoheptulose 1,7-bisphosphate  (cytosol)

69. UDP-N-acetylglucosamine diphosphorylase (rxn09486), EC 2.7.7.23
   UTP + N-Acetyl-D-glucosamine1-phosphate <=> PPi + UDP-N-acetyl-D-galactosamine  (cytosol)

70. UDP-N-acetyl-D-galactosamine pyrophosphohydrolase (periplasm) (rxn09340), EC 3.6.1.45
   H2O + UDP-N-acetyl-D-galactosamine => UMP + N-Acetyl-D-galactosamine 1-phosphate  (cytosol)

71. UDPMurAc(oyl-L-Ala-D-gamma-Glu-L-Lys-D-Ala-D-Ala):undecaprenyl- (rxn03902), EC 2.7.8.13
   Undecaprenylphosphate + UDP-N-acetylmuramoyl-L-alanyl-D-glutamyl-L-lysyl-D-alanyl-D-alanine <=> UMP + N-acetylmuramoyl-L-alanyl-D-glutamyl-L-lysyl-D-alanyl-D-alanine-diphosphoundecaprenol  (cytosol)

72. UDP-N-acetylglucosamine-N-acetylmuramyl-(pentapeptide)pyrophosphoryl-undecaprenol N-acetylglucosamine transferase (rxn03405), EC 2.4.1.227
   UDP-N-acetylglucosamine + N-acetylmuramoyl-L-alanyl-D-glutamyl-L-lysyl-D-alanyl-D-alanine-diphosphoundecaprenol <=> UDP + Undecaprenyl-diphospho-N-acetylmuramoyl-(N-acetylglucosamine)-L-alanyl-D-glutamyl-L-lysyl-D-alanyl-D-alanine  (cytosol)

73. Undecaprenyl-diphospho-N-acetylmuramoyl-(N-acetylglucosamine)- (rxn03406), EC 6.3.1.2
   ATP + NH3 + Undecaprenyl-diphospho-N-acetylmuramoyl-(N-acetylglucosamine)-L-alanyl-D-glutamyl-L-lysyl-D-alanyl-D-alanine => ADP + Phosphate + H+ + Undecaprenyl-diphospho-N-acetylmuramoyl-(N-acetylglucosamine)-L-alanyl-D-glutaminyl-L-lysyl-D-alanyl-D-alanine  (cytosol)

74. N-acetyl-D-galactosamine 1-phosphatase (periplasm) (rxn08035), EC 3.1.3.10
   H2O + N-Acetyl-D-galactosamine 1-phosphate => Phosphate + H+ + N-Acetyl-D-chondrosamine  (cytosol)

75. mevalonate kinase (utp) (rxn09614), EC 2.7.1.36
   UTP + Mevalonic acid => UDP + 5-phosphomevalonate  (cytosol)

76. (S)-2-Aceto-2-hydroxybutanoate pyruvate-lyase (carboxylating) (rxn03194), EC 2.2.1.6
   2-Oxobutyrate + 2-Hydroxyethyl-ThPP => TPP + 2-Aceto-2-hydroxybutanoate  (cytosol)

77. D-xylulose-5-phosphate:thiamin diphosphate (rxn04676), EC 2.2.1.1, 2.2.1.3
   TPP + D-Xylulose5-phosphate <=> Glyceraldehyde3-phosphate + 2-(1,2-Dihydroxyethyl)-TPP  (cytosol)

78. D-Sedoheptulose-7-phosphate:thiamin diphosphate (rxn04678), EC 2.2.1.1
   TPP + Sedoheptulose7-phosphate <=> ribose-5-phosphate + 2-(1,2-Dihydroxyethyl)-TPP  (cytosol)

79. thiamin diphosphatase, extracellular (rxn09632), EC 3.1.3.2
   2 H2O + TPP => 2 Phosphate + 2 H+ + Thiamin  (cytosol)

80. CTP:Sedoheptulose 7-phosphate 1-phosphotransferase (rxn01346), EC 2.7.1.11
   CTP + Sedoheptulose7-phosphate => CDP + Sedoheptulose 1,7-bisphosphate  (cytosol)

81. CTP:N-acylneuraminate cytidylyltransferase (rxn01892), EC 2.7.7.43
   CTP + N-Acylneuraminate => PPi + CMP-N-acylneuraminate  (cytosol)

82. CDP-diacylglycerol synthetase (n-C12:0) (rxn08306), EC 2.7.7.41
   CTP + 1,2-didodecanoyl-sn-glycerol 3-phosphate <=> PPi + CDP-1,2-didodecanoylglycerol  (cytosol)

83. Phosphatidylglycerol synthase (n-C12:0) (rxn09108), EC 2.7.8.5
   Glycerol-3-phosphate + CDP-1,2-didodecanoylglycerol <=> CMP + Phosphatidylglycerophosphate didodecanoyl  (cytosol)

84. phosphatidylglycerol phosphate phosphatase (n-C14:0) (rxn09101), EC 3.1.3.27
   H2O + Phosphatidylglycerophosphate didodecanoyl => Phosphate + H+ + Phosphatidylglycerol didodecanoyl  (cytosol)

85. Phospholipase A1 (phosphatidylglycerol, n-C12:0) (periplasm) (rxn09137), EC 3.1.1.32
   H2O + Phosphatidylglycerol didodecanoyl => H+ + ddca + 2-Acyl-sn-glycero-3-phosphoglycerol dodecanoyl  (cytosol)

86. 2-acyl-glycerophospho-ethanolamine acyltransferase (n-C12:0) (rxn07946), EC 2.3.1.40
   ATP + H+ + ddca + 2-Acyl-sn-glycero-3-phosphoethanolamine dodecanoyl => PPi + AMP + phosphatidylethanolamine didodecanoyl  (cytosol)

87. Phospholipase A1 (phosphatidylethanolamine, n-C12:0) (periplasm) (rxn09130), EC 3.1.1.32
   H2O + phosphatidylethanolamine didodecanoyl => H+ + ddca + 2-Acyl-sn-glycero-3-phosphoethanolamine dodecanoyl  (cytosol)

88. 2-acyl-glycerophospho-glycerol acyltransferase (n-C12:0) (rxn07960), EC 2.3.1.40
   ATP + H+ + ddca + 2-Acyl-sn-glycero-3-phosphoglycerol dodecanoyl => PPi + AMP + Phosphatidylglycerol didodecanoyl  (cytosol)

89. Phospholipase A2 (phosphatidylglycerol, n-C12:0) (periplasm) (rxn09158), EC 3.1.1.4
   H2O + Phosphatidylglycerol didodecanoyl => H+ + ddca + 1-Acyl-sn-glycero-3-phosphoglycerol dodecanoyl  (cytosol)

90. acyl-[acyl-carrier-protein] synthetase  (n-C12:0) (rxn08020), EC 6.2.1.20
   ATP + H+ + ddca + ACP <=> PPi + AMP + Dodecanoyl-ACP  (cytosol)

91. 1-tetradecanoyl-sn-glycerol 3-phosphate O-acyltransferase (n-C12:0) (rxn08083), EC 2.3.1.51
   Dodecanoyl-ACP + 1-dodecanoyl-sn-glycerol 3-phosphate => ACP + 1,2-didodecanoyl-sn-glycerol 3-phosphate  (cytosol)

92. tetradecanoyl-ACP:[acyl-carrier-protein] transferase (rxn05457), EC 2.3.1.1
   CoA + Myristoyl-ACP <=> Myristoyl-CoA + ACP  (cytosol)

93. G3POA_BS (rxn05269), EC 2.3.1.15
   Glycerol-3-phosphate + 0.1 Palmitoyl-CoA + 0.03 strcoa + 0.03 Myristoyl-CoA + 0.07 fa11coa + 0.17 fa12coa + 0.01 fa1coa + 0.2 fa3coa + 0.34 fa4coa + 0.05 fa6coa <=> CoA + 0.01 1ag3p_BS  (cytosol)

94. glycerol-3-phosphate O-acyltransferase (rxn10410), EC 2.3.1.15
   Glycerol-3-phosphate + 0.1 Palmitoyl-CoA + 0.03 strcoa + 0.03 Myristoyl-CoA + 0.07 Iso-C17:0 CoA + 0.17 Anteiso-C17:0 CoA + 0.01 Iso-C14:0 CoA + 0.2 Iso-C15:0 CoA + 0.34 Anteiso-C15:0 CoA + 0.05 Iso-C16:0 CoA <=> CoA + 0.01 1ag3p_BS  (cytosol)

95. myristoyl-glycerol-3-phosphate O-acyltransferase (rxn10203), EC 2.3.1.15
   Glycerol-3-phosphate + Myristoyl-CoA => CoA + 1-tetradecanoyl-sn-glycerol 3-phosphate  (cytosol)

96. 1-tetradecanoyl-sn-glycerol 3-phosphate O-acyltransferase (n-C14:0) (rxn08084), EC 2.3.1.51
   Myristoyl-ACP + 1-tetradecanoyl-sn-glycerol 3-phosphate => ACP + 1,2-ditetradecanoyl-sn-glycerol 3-phosphate  (cytosol)

97. acyl-[acyl-carrier-protein] synthetase (n-C14:0) (rxn08014), EC 6.2.1.20
   ATP + H+ + Myristic acid + ACP <=> PPi + AMP + Myristoyl-ACP  (cytosol)

98. glycerol-3-phosphate acyltransferase (C14:0) (rxn08547), EC 2.3.1.15
   Glycerol-3-phosphate + Myristoyl-ACP => ACP + 1-tetradecanoyl-sn-glycerol 3-phosphate  (cytosol)

99. acyl-[acyl-carrier-protein] synthetase  (n-C14:1) (rxn08015), EC 6.2.1.20
   ATP + H+ + ACP + tetradecenoate <=> PPi + AMP + Tetradecenoyl-ACP  (cytosol)

100. 1-tetradec-7-enoyl-sn-glycerol 3-phosphate O-acyltransferase (n-C14:1) (rxn08085), EC 2.3.1.51
   Tetradecenoyl-ACP + 1-tetradec-7-enoyl-sn-glycerol 3-phosphate <=> ACP + 1,2-ditetradec-7-enoyl-sn-glycerol 3-phosphate  (cytosol)

101. acyl-[acyl-carrier-protein] synthetase  (n-C16:0) (rxn08016), EC 6.2.1.20
   ATP + H+ + Palmitate + ACP <=> PPi + AMP + Palmitoyl-ACP  (cytosol)

102. 1-hexadecanoyl-sn-glycerol 3-phosphate O-acyltransferase (n-C16:0) (rxn08086), EC 2.3.1.51
   Palmitoyl-ACP + 1-hexadecanoyl-sn-glycerol 3-phosphate => ACP + 1,2-dihexadecanoyl-sn-glycerol 3-phosphate  (cytosol)

103. acyl-[acyl-carrier-protein] synthetase  (n-C16:1) (rxn08017), EC 6.2.1.20
   ATP + H+ + ACP + hexadecenoate <=> PPi + AMP + Hexadecenoyl-ACP  (cytosol)

104. 1-hexadec-7-enoyl-sn-glycerol 3-phosphate O-acyltransferase (n-C16:1) (rxn08087), EC 2.3.1.51
   Hexadecenoyl-ACP + 1-hexadec-9-enoyl-sn-glycerol 3-phosphate => ACP + 1,2-dihexadec-9-enoyl-sn-glycerol 3-phosphate  (cytosol)

105. acyl-[acyl-carrier-protein] synthetase  (n-C18:1) (rxn08018), EC 6.2.1.20
   ATP + H+ + ACP + octadecenoate => PPi + AMP + Octadecenoyl-ACP  (cytosol)

106. 1-octadec-7-enoyl-sn-glycerol 3-phosphate O-acyltransferase (n-C18:1) (rxn08089), EC 2.3.1.51
   Octadecenoyl-ACP + 1-octadec-11-enoyl-sn-glycerol 3-phosphate <=> ACP + 1,2-dioctadec-11-enoyl-sn-glycerol 3-phosphate  (cytosol)

107. acyl-[acyl-carrier-protein] synthetase  (n-C8:0) (rxn08022), EC 6.2.1.20
   ATP + H+ + octanoate + ACP <=> PPi + AMP + Octanoyl-ACP  (cytosol)

108. glycerol-3-phosphate acyltransferase (C14:1) (rxn08548), EC 2.3.1.15
   Glycerol-3-phosphate + Tetradecenoyl-ACP <=> ACP + 1-tetradec-7-enoyl-sn-glycerol 3-phosphate  (cytosol)

109. glycerol-3-phosphate acyltransferase (C18:1) (rxn08552), EC 2.3.1.15
   Glycerol-3-phosphate + Octadecenoyl-ACP <=> ACP + 1-octadec-11-enoyl-sn-glycerol 3-phosphate  (cytosol)

110. Lysophospholipase L1 (2-acylglycerophosphotidate, n-C18:1) (periplasm) (rxn08802), EC 3.1.1.5
   H2O + 1-octadec-11-enoyl-sn-glycerol 3-phosphate => H+ + Glycerol-3-phosphate + octadecenoate  (cytosol)

111. glycerol-3-phosphate acyltransferase (C12:0) (rxn08546), EC 2.3.1.15
   Glycerol-3-phosphate + Dodecanoyl-ACP => ACP + 1-dodecanoyl-sn-glycerol 3-phosphate  (cytosol)

112. Lysophospholipase L1 (2-acylglycerophosphotidate, n-C12:0) (periplasm) (rxn08796), EC 3.1.1.5
   H2O + 1-dodecanoyl-sn-glycerol 3-phosphate => H+ + Glycerol-3-phosphate + ddca  (cytosol)

113. glycerol-3-phosphate acyltransferase (C16:0) (rxn08549), EC 2.3.1.15
   Glycerol-3-phosphate + Palmitoyl-ACP => ACP + 1-hexadecanoyl-sn-glycerol 3-phosphate  (cytosol)

114. Lysophospholipase L1 (2-acylglycerophosphotidate, n-C16:0) (periplasm) (rxn08799), EC 3.1.1.5
   H2O + 1-hexadecanoyl-sn-glycerol 3-phosphate => H+ + Glycerol-3-phosphate + Palmitate  (cytosol)

115. glycerol-3-phosphate acyltransferase (C16:1) (rxn08550), EC 2.3.1.15
   Glycerol-3-phosphate + Hexadecenoyl-ACP => ACP + 1-hexadec-9-enoyl-sn-glycerol 3-phosphate  (cytosol)

116. Lysophospholipase L1 (2-acylglycerophosphotidate, n-C16:1) (periplasm) (rxn08800), EC 3.1.1.5
   H2O + 1-hexadec-9-enoyl-sn-glycerol 3-phosphate => H+ + Glycerol-3-phosphate + hexadecenoate  (cytosol)

117. glycerol-3-phosphate acyltransferase (C18:0) (rxn08551), EC 2.3.1.15
   Glycerol-3-phosphate + Octadecanoyl-ACP => ACP + 1-octadecanoyl-sn-glycerol 3-phosphate  (cytosol)

118. 1-octadecanoyl-sn-glycerol 3-phosphate O-acyltransferase (n-C18:0) (rxn08088), EC 2.3.1.51
   Octadecanoyl-ACP + 1-octadecanoyl-sn-glycerol 3-phosphate => ACP + 1,2-dioctadecanoyl-sn-glycerol 3-phosphate  (cytosol)

119. CDP-diacylglycerol synthetase (n-C18:0) (rxn08311), EC 2.7.7.41
   CTP + 1,2-dioctadecanoyl-sn-glycerol 3-phosphate <=> PPi + CDP-1,2-dioctadecanoylglycerol  (cytosol)

120. Phosphatidylglycerol synthase (n-C18:0) (rxn09113), EC 2.7.8.5
   Glycerol-3-phosphate + CDP-1,2-dioctadecanoylglycerol <=> CMP + Phosphatidylglycerophosphate dioctadecanoyl  (cytosol)

121. phosphatidylglycerol phosphate phosphatase (n-C18:0) (rxn09106), EC 3.1.3.27
   H2O + Phosphatidylglycerophosphate dioctadecanoyl => Phosphate + H+ + Phosphatidylglycerol dioctadecanoyl  (cytosol)

122. Phospholipase A1 (phosphatidylglycerol, n-C18:0) (periplasm) (rxn09142), EC 3.1.1.32
   H2O + Phosphatidylglycerol dioctadecanoyl => H+ + ocdca + 2-Acyl-sn-glycero-3-phosphoglycerol octadecanoyl  (cytosol)

123. 2-acyl-glycerophospho-ethanolamine acyltransferase (n-C18:0) (rxn07951), EC 2.3.1.40
   ATP + H+ + ocdca + 2-Acyl-sn-glycero-3-phosphoethanolamine (n-C18:0) => PPi + AMP + phosphatidylethanolamine dioctadecanoyl  (cytosol)

124. Phospholipase A1 (phosphatidylethanolamine, n-C18:0) (periplasm) (rxn09135), EC 3.1.1.32
   H2O + phosphatidylethanolamine dioctadecanoyl => H+ + ocdca + 2-Acyl-sn-glycero-3-phosphoethanolamine (n-C18:0)  (cytosol)

125. 2-acyl-glycerophospho-glycerol acyltransferase (n-C18:0) (rxn07965), EC 2.3.1.40
   ATP + H+ + ocdca + 2-Acyl-sn-glycero-3-phosphoglycerol octadecanoyl => PPi + AMP + Phosphatidylglycerol dioctadecanoyl  (cytosol)

126. Phospholipase A2 (phosphatidylglycerol, n-C18:0) (periplasm) (rxn09163), EC 3.1.1.4
   H2O + Phosphatidylglycerol dioctadecanoyl => H+ + ocdca + 1-Acyl-sn-glycero-3-phosphoglycerol octadecanoyl  (cytosol)

127. fatty-acid-CoA ligase (octadecanoate transport via vectoral Co-A coupling) (rxn08454), EC 6.2.1.3
   ATP + CoA + H+ + ocdca => PPi + AMP + strcoa  (cytosol)

128. stearoyl-1-acylglycerol-3-phosphate O-acyltransferase (rxn10213), EC 2.3.1.51
   strcoa + 1-octadecanoyl-sn-glycerol 3-phosphate => CoA + 1,2-dioctadecanoyl-sn-glycerol 3-phosphate  (cytosol)

129. Phosphatidate phosphatase (n-C18:0) (rxn09067), EC 3.1.3.4
   H2O + 1,2-dioctadecanoyl-sn-glycerol 3-phosphate => Phosphate + H+ + 1,2-Diacyl-sn-glycerol dioctadecanoyl  (cytosol)

130. diacylglycerol kinase (n-C18:0) (rxn08299), EC 2.7.1.107
   ATP + 1,2-Diacyl-sn-glycerol dioctadecanoyl => ADP + 1,2-dioctadecanoyl-sn-glycerol 3-phosphate  (cytosol)

131. Phospholipase A1 (phosphatidate, n-C18:0) (periplasm) (rxn09128), EC 3.1.1.32
   H2O + 1,2-dioctadecanoyl-sn-glycerol 3-phosphate => H+ + ocdca + 2-octadecanoyl-sn-glycerol 3-phosphate  (cytosol)

132. Phospholipase A2 (phosphatidylethanolamine, n-C18:0) (periplasm) (rxn09156), EC 3.1.1.4
   H2O + phosphatidylethanolamine dioctadecanoyl <=> 3 H+ + ocdca + L-2-Lysophosphatidylethanolamine  (cytosol)

133. Lysophospholipase L1 (2-acylglycerophosphoethanolamine, n-C18:0) (periplasm) (rxn08808), EC 3.1.1.5
   H2O + H+ + L-2-Lysophosphatidylethanolamine => Glycerophosphoethanolamine + ocdca  (cytosol)

134. Lysophospholipase L1 (2-acylglycerophosphoethanolamine, n-C18:1) (periplasm) (rxn08809), EC 3.1.1.5
   H2O + L-2-Lysophosphatidylethanolamine => H+ + Glycerophosphoethanolamine + octadecenoate  (cytosol)

135. 2-acyl-glycerophospho-ethanolamine acyltransferase (n-C18:1) (rxn07952), EC 2.3.1.40
   ATP + H+ + octadecenoate + 2-Acyl-sn-glycero-3-phosphoethanolamine octadec-11-enoyl => PPi + AMP + phosphatidylethanolamine dioctadec-11-enoyl  (cytosol)

136. cyclopropane fatty acid synthase (Phosphatidylethanolamine, n-C18:0) (rxn08208), EC 2.1.1.79
   2 S-Adenosyl-L-methionine + phosphatidylethanolamine dioctadec-11-enoyl => 2 S-Adenosyl-homocysteine + 3 H+ + cyclopropane phosphatidylethanolamine dioctadec-11,12-cyclo-anoyl  (cytosol)

137. Phospholipase A1 (phosphatidylethanolamine, n-C18:1) (periplasm) (rxn09136), EC 3.1.1.32
   H2O + phosphatidylethanolamine dioctadec-11-enoyl => H+ + octadecenoate + 2-Acyl-sn-glycero-3-phosphoethanolamine octadec-11-enoyl  (cytosol)

138. 2-acyl-glycerophospho-glycerol acyltransferase (n-C18:1) (rxn07966), EC 2.3.1.40
   ATP + H+ + octadecenoate + 2-Acyl-sn-glycero-3-phosphoglycerol octadec-11-enoyl => PPi + AMP + Phosphatidylglycerol dioctadec-11-enoyl  (cytosol)

139. cyclopropane fatty acid synthase (Phosphatidylglycerol, n-C18:0) (rxn08209), EC 2.1.1.79
   2 S-Adenosyl-L-methionine + Phosphatidylglycerol dioctadec-11-enoyl => 2 S-Adenosyl-homocysteine + 2 H+ + cyclopropane phosphatidylglycerol dioctadec-11,12-cyclo-anoyl  (cytosol)

140. Phospholipase A1 (phosphatidylglycerol, n-C18:1) (periplasm) (rxn09143), EC 3.1.1.32
   H2O + Phosphatidylglycerol dioctadec-11-enoyl => H+ + octadecenoate + 2-Acyl-sn-glycero-3-phosphoglycerol octadec-11-enoyl  (cytosol)

141. fatty-acid-CoA ligase (octadecenoate transport via vectoral Co-A coupling) (rxn08455), EC 6.2.1.3
   ATP + CoA + H+ + octadecenoate => PPi + AMP + Octadecenoyl-CoA  (cytosol)

142. Lysophospholipase L2 (2-acylglycerophosphoglycerol, n-C18:1) (rxn08851), EC 3.1.1.5
   H2O + 2-Acyl-sn-glycero-3-phosphoglycerol octadec-11-enoyl => H+ + Glycerophosphoglycerol + octadecenoate  (cytosol)

143. Phospholipase A2 (phosphatidylglycerol, n-C18:1) (periplasm) (rxn09164), EC 3.1.1.4
   H2O + Phosphatidylglycerol dioctadec-11-enoyl => H+ + octadecenoate + 1-Acyl-sn-glycero-3-phosphoglycerol octadec-11-enoyl  (cytosol)

144. Lysophospholipase L1 (2-acylglycerophosphoglycerol, n-C18:1) (periplasm) (rxn08816), EC 3.1.1.5
   H2O + 1-Acyl-sn-glycero-3-phosphoglycerol octadec-11-enoyl => H+ + Glycerophosphoglycerol + octadecenoate  (cytosol)

145. Lysophospholipase L2 (2-acylglycerophosphoethanolamine, n-C18:1) (rxn08844), EC 3.1.1.5
   H2O + 2-Acyl-sn-glycero-3-phosphoethanolamine octadec-11-enoyl => H+ + Glycerophosphoethanolamine + octadecenoate  (cytosol)

146. Phospholipase A2 (phosphatidylethanolamine, n-C18:1) (periplasm) (rxn09157), EC 3.1.1.4
   H2O + phosphatidylethanolamine dioctadec-11-enoyl => H+ + L-2-Lysophosphatidylethanolamine + octadecenoate  (cytosol)

147. Phosphatidylserine decarboxylase (n-C18:1) (rxn09203), EC 4.1.1.65
   2 H+ + phosphatidylserine dioctadec-11-enoyl <=> CO2 + phosphatidylethanolamine dioctadec-11-enoyl  (cytosol)

148. Lysophospholipase L2 (2-acylglycerophosphotidate, n-C18:0) (rxn08822), EC 3.1.1.5
   H2O + 2-octadecanoyl-sn-glycerol 3-phosphate => H+ + Glycerol-3-phosphate + ocdca  (cytosol)

149. Phosphatidylglycerol synthase (n-C14:0) (rxn09109), EC 2.7.8.5
   Glycerol-3-phosphate + CDP-1,2-ditetradecanoylglycerol <=> CMP + Phosphatidylglycerophosphate ditetradecanoyl  (cytosol)

150. phosphatidylglycerol phosphate phosphatase (n-C14:0) (rxn09102), EC 3.1.3.27
   H2O + Phosphatidylglycerophosphate ditetradecanoyl => Phosphate + H+ + Phosphatidylglycerol ditetradecanoyl  (cytosol)

151. Phospholipase A1 (phosphatidylglycerol, n-C14:0) (periplasm) (rxn09138), EC 3.1.1.32
   H2O + Phosphatidylglycerol ditetradecanoyl => H+ + Myristic acid + 2-Acyl-sn-glycero-3-phosphoglycerol tetradecanoyl  (cytosol)

152. 2-acyl-glycerophospho-ethanolamine acyltransferase (n-C14:0) (rxn07947), EC 2.3.1.40
   ATP + H+ + Myristic acid + 2-Acyl-sn-glycero-3-phosphoethanolamine tetradecanoyl => PPi + AMP + phosphatidylethanolamine ditetradecanoyl  (cytosol)

153. Phospholipase A1 (phosphatidylethanolamine, n-C14:0) (periplasm) (rxn09131), EC 3.1.1.32
   H2O + phosphatidylethanolamine ditetradecanoyl => H+ + Myristic acid + 2-Acyl-sn-glycero-3-phosphoethanolamine tetradecanoyl  (cytosol)

154. 2-acyl-glycerophospho-glycerol acyltransferase (n-C14:0) (rxn07961), EC 2.3.1.40
   ATP + H+ + Myristic acid + 2-Acyl-sn-glycero-3-phosphoglycerol tetradecanoyl => PPi + AMP + Phosphatidylglycerol ditetradecanoyl  (cytosol)

155. Phospholipase A2 (phosphatidylglycerol, n-C14:0) (periplasm) (rxn09159), EC 3.1.1.4
   H2O + Phosphatidylglycerol ditetradecanoyl => H+ + Myristic acid + 1-Acyl-sn-glycero-3-phosphoglycerol tetradecanoyl  (cytosol)

156. Lysophospholipase L1 (2-acylglycerophosphoglycerol, n-C14:0) (periplasm) (rxn08811), EC 3.1.1.5
   H2O + 1-Acyl-sn-glycero-3-phosphoglycerol tetradecanoyl => H+ + Glycerophosphoglycerol + Myristic acid  (cytosol)

157. Lysophospholipase L2 (2-acylglycerophosphoethanolamine, n-C14:0) (rxn08839), EC 3.1.1.5
   H2O + 2-Acyl-sn-glycero-3-phosphoethanolamine tetradecanoyl => H+ + Glycerophosphoethanolamine + Myristic acid  (cytosol)

158. Phospholipase A2 (phosphatidylethanolamine, n-C14:0) (periplasm) (rxn09152), EC 3.1.1.4
   H2O + phosphatidylethanolamine ditetradecanoyl => H+ + Myristic acid + 1-Acyl-sn-glycero-3-phosphoethanolamine tetradecanoyl  (cytosol)

159. Lysophospholipase L1 (2-acylglycerophosphoethanolamine, n-C14:0) (periplasm) (rxn08804), EC 3.1.1.5
   H2O + 1-Acyl-sn-glycero-3-phosphoethanolamine tetradecanoyl => H+ + Glycerophosphoethanolamine + Myristic acid  (cytosol)

160. Phosphatidylserine decarboxylase (n-C14:0) (rxn09198), EC 4.1.1.65
   2 H+ + phosphatidylserine ditetradecanoyl <=> CO2 + phosphatidylethanolamine ditetradecanoyl  (cytosol)

161. Lysophospholipase L2 (2-acylglycerophosphoglycerol, n-C14:0) (rxn08846), EC 3.1.1.5
   H2O + 2-Acyl-sn-glycero-3-phosphoglycerol tetradecanoyl => H+ + Glycerophosphoglycerol + Myristic acid  (cytosol)

162. Phosphatidylglycerol synthase (n-C14:1) (rxn09110), EC 2.7.8.5
   Glycerol-3-phosphate + CDP-1,2-ditetradec-7-enoylglycerol <=> CMP + Phosphatidylglycerophosphate ditetradec-7-enoyl  (cytosol)

163. phosphatidylglycerol phosphate phosphatase (n-C14:1) (rxn09103), EC 3.1.3.27
   H2O + Phosphatidylglycerophosphate ditetradec-7-enoyl => Phosphate + H+ + Phosphatidylglycerol ditetradec-7-enoyl  (cytosol)

164. Phospholipase A1 (phosphatidylglycerol, n-C14:1) (periplasm) (rxn09139), EC 3.1.1.32
   H2O + Phosphatidylglycerol ditetradec-7-enoyl => H+ + tetradecenoate + 2-Acyl-sn-glycero-3-phosphoglycerol tetradec-7-enoyl  (cytosol)

165. 2-acyl-glycerophospho-ethanolamine acyltransferase (n-C14:1) (rxn07948), EC 2.3.1.40
   ATP + H+ + tetradecenoate + 2-Acyl-sn-glycero-3-phosphoethanolamine tetradec-7-enoyl => PPi + AMP + phosphatidylethanolamine ditetradec-7-enoyl  (cytosol)

166. Phospholipase A1 (phosphatidylethanolamine, n-C14:1) (periplasm) (rxn09132), EC 3.1.1.32
   H2O + phosphatidylethanolamine ditetradec-7-enoyl => H+ + tetradecenoate + 2-Acyl-sn-glycero-3-phosphoethanolamine tetradec-7-enoyl  (cytosol)

167. 2-acyl-glycerophospho-glycerol acyltransferase (n-C14:1) (rxn07962), EC 2.3.1.40
   ATP + H+ + tetradecenoate + 2-Acyl-sn-glycero-3-phosphoglycerol tetradec-7-enoyl => PPi + AMP + Phosphatidylglycerol ditetradec-7-enoyl  (cytosol)

168. Phospholipase A2 (phosphatidylglycerol, n-C14:1) (periplasm) (rxn09160), EC 3.1.1.4
   H2O + Phosphatidylglycerol ditetradec-7-enoyl => H+ + tetradecenoate + 1-Acyl-sn-glycero-3-phosphoglycerol tetradec-7-enoyl  (cytosol)

169. fatty-acid-CoA ligase (tetradecenoate transport via vectoral Co-A coupling) (rxn08451), EC 6.2.1.3
   ATP + CoA + H+ + tetradecenoate => PPi + AMP + Tetradecenoyl-CoA  (cytosol)

170. Lysophospholipase L1 (2-acylglycerophosphoglycerol, n-C14:1) (periplasm) (rxn08812), EC 3.1.1.5
   H2O + 1-Acyl-sn-glycero-3-phosphoglycerol tetradec-7-enoyl => H+ + Glycerophosphoglycerol + tetradecenoate  (cytosol)

171. Lysophospholipase L2 (2-acylglycerophosphoethanolamine, n-C14:1) (rxn08840), EC 3.1.1.5
   H2O + 2-Acyl-sn-glycero-3-phosphoethanolamine tetradec-7-enoyl => H+ + Glycerophosphoethanolamine + tetradecenoate  (cytosol)

172. Phospholipase A2 (phosphatidylethanolamine, n-C14:1) (periplasm) (rxn09153), EC 3.1.1.4
   H2O + phosphatidylethanolamine ditetradec-7-enoyl => H+ + tetradecenoate + 1-Acyl-sn-glycero-3-phosphoethanolamine tetradec-7-enoyl  (cytosol)

173. Lysophospholipase L1 (2-acylglycerophosphoethanolamine, n-C14:1) (periplasm) (rxn08805), EC 3.1.1.5
   H2O + 1-Acyl-sn-glycero-3-phosphoethanolamine tetradec-7-enoyl => H+ + Glycerophosphoethanolamine + tetradecenoate  (cytosol)

174. Phosphatidylserine decarboxylase (n-C14:1) (rxn09199), EC 4.1.1.65
   2 H+ + phosphatidylserine ditetradec-7-enoyl <=> CO2 + phosphatidylethanolamine ditetradec-7-enoyl  (cytosol)

175. Lysophospholipase L2 (2-acylglycerophosphoglycerol, n-C14:1) (rxn08847), EC 3.1.1.5
   H2O + 2-Acyl-sn-glycero-3-phosphoglycerol tetradec-7-enoyl => H+ + Glycerophosphoglycerol + tetradecenoate  (cytosol)

176. Phosphatidylglycerol synthase (n-C16:0) (rxn09111), EC 2.7.8.5
   Glycerol-3-phosphate + CDP-1,2-dihexadecanoylglycerol => CMP + Phosphatidylglycerophosphate dihexadecanoyl  (cytosol)

177. phosphatidylglycerol phosphate phosphatase (n-C16:0) (rxn09104), EC 3.1.3.27
   H2O + Phosphatidylglycerophosphate dihexadecanoyl => Phosphate + H+ + Phosphatidylglycerol dihexadecanoyl  (cytosol)

178. Phospholipase A1 (phosphatidylglycerol, n-C16:0) (periplasm) (rxn09140), EC 3.1.1.32
   H2O + Phosphatidylglycerol dihexadecanoyl => H+ + Palmitate + 2-Acyl-sn-glycero-3-phosphoglycerol hexadecanoyl  (cytosol)

179. 2-acyl-glycerophospho-ethanolamine acyltransferase (n-C16:0) (rxn07949), EC 2.3.1.40
   ATP + H+ + Palmitate + 2-Acyl-sn-glycero-3-phosphoethanolamine (n-C16:0) => PPi + AMP + phosphatidylethanolamine dihexadecanoyl  (cytosol)

180. Phospholipase A1 (phosphatidylethanolamine, n-C16:0) (periplasm) (rxn09133), EC 3.1.1.32
   H2O + phosphatidylethanolamine dihexadecanoyl => H+ + Palmitate + 2-Acyl-sn-glycero-3-phosphoethanolamine (n-C16:0)  (cytosol)

181. 2-acyl-glycerophospho-glycerol acyltransferase (n-C16:0) (rxn07963), EC 2.3.1.40
   ATP + H+ + Palmitate + 2-Acyl-sn-glycero-3-phosphoglycerol hexadecanoyl => PPi + AMP + Phosphatidylglycerol dihexadecanoyl  (cytosol)